Central Metabolism in an organism or community that the file does not name
Subsystem of SRR9274648.asm1 (Gibbons-Lab/2021_microbiome_course_data), a genome-scale metabolic model of an organism or community that the file does not name. It holds 3 reactions and 4 genes.
The model file names no subsystems; reactions are grouped by the subsystem or pathway that their identifiers have in BiGG, VMH, KEGG or MetaCyc, so a group may be only a fragment of its pathway.

- 3-Hydroxypropanal + H+ + NADH <=> 1,3-Propanediol + NAD+ in the cytosol. 1,3-propanediol dehydrogenase (EC 1.1.1.202), encoded by k141_14_172.
- 2 H+ [periplasm] + Menaquinone 8 [cytosol] + Succinate [cytosol] => Fumarate [cytosol] + 2 H+ [cytosol] + Menaquinol 8 [cytosol]. Fumarate reductase / succinate dehydrogenase (irreversible) (periplasmic, membrane potential dissipating), encoded by k141_21_74 and k141_21_75.
- ATP + Phosphate + Pyruvate => AMP + H+ + Phosphoenolpyruvate + Diphosphate in the cytosol. Pyruvate,phosphate dikinase. (EC 2.7.9.1), encoded by k141_11_16.